# Metabolic pathways - Cronobacter malonaticus CMCC45402 (part 2 of 9)
KEGG pathway csi01100
Organism: Cronobacter malonaticus CMCC45402 (Prokaryotes > Bacteria > Enterobacteria > Cronobacter)
The steps and any description are KEGG's general ones. This genome's genes are matched to them by orthology.

De novo purine biosynthesis, PRPP + glutamine => IMP (module M00048, complete in this genome):
(11) 1-(5'-Phosphoribosyl)-5-formamido-4-imidazolecarboxamide <=> IMP. IMP + H2O <=> 1-(5'-Phosphoribosyl)-5-formamido-4-imidazolecarboxamide (R01127, EC 3.5.4.10). Catalysed by phosphoribosylaminoimidazolecarboxamide formyltransferase / IMP cyclohydrolase: P262_05375.

Pentose phosphate pathway (Pentose phosphate cycle) (module M00004, complete in this genome):
(1) beta-D-Glucose 6-phosphate <=> D-Glucono-1,5-lactone 6-phosphate. beta-D-Glucose 6-phosphate + NADP+ <=> D-Glucono-1,5-lactone 6-phosphate + NADPH + H+ (R02736, EC 1.1.1.363, 1.1.1.49). Catalysed by glucose-6-phosphate 1-dehydrogenase: P262_02321. Alternatively: beta-D-Glucose 6-phosphate + NAD+ <=> D-Glucono-1,5-lactone 6-phosphate + NADH + H+ (R10907, EC 1.1.1.363). Catalysed by glucose-6-phosphate 1-dehydrogenase: P262_02321.
(2) D-Glucono-1,5-lactone 6-phosphate <=> 6-Phospho-D-gluconate. D-Glucono-1,5-lactone 6-phosphate + H2O <=> 6-Phospho-D-gluconate (R02035, EC 3.1.1.31). Catalysed by 6-phosphogluconolactonase: P262_03893.
(3) 6-Phospho-D-gluconate <=> D-Ribulose 5-phosphate. 6-Phospho-D-gluconate + NADP+ <=> D-Ribulose 5-phosphate + CO2 + NADPH + H+ (R01528, EC 1.1.1.44). Catalysed by 6-phosphogluconate dehydrogenase: P262_02080. Alternatively: 6-Phospho-D-gluconate + NAD+ <=> D-Ribulose 5-phosphate + CO2 + NADH + H+ (R10221, EC 1.1.1.343). Catalysed by 6-phosphogluconate dehydrogenase: P262_02080.
(4) D-Ribulose 5-phosphate <=> D-Xylulose 5-phosphate (R01529, EC 5.1.3.1). Catalysed by ribulose-phosphate 3-epimerase: P262_00426.
(5) From the product of step 3: D-Ribulose 5-phosphate <=> D-Ribose 5-phosphate. D-Ribose 5-phosphate <=> D-Ribulose 5-phosphate (R01056, EC 5.3.1.6). Catalysed by ribose 5-phosphate isomerase A: P262_01025.
(6) D-Ribose 5-phosphate + D-Xylulose 5-phosphate <=> Sedoheptulose 7-phosphate + D-Glyceraldehyde 3-phosphate. Sedoheptulose 7-phosphate + D-Glyceraldehyde 3-phosphate <=> D-Ribose 5-phosphate + D-Xylulose 5-phosphate (R01641, EC 2.2.1.1). Catalysed by transketolase: P262_01013, P262_01530.
(7) Sedoheptulose 7-phosphate + D-Glyceraldehyde 3-phosphate <=> D-Erythrose 4-phosphate + D-Fructose 6-phosphate (R08575, EC 2.2.1.2). Catalysed by transaldolase: P262_01531, P262_04890.
(8) D-Erythrose 4-phosphate + D-Xylulose 5-phosphate <=> D-Fructose 6-phosphate + D-Glyceraldehyde 3-phosphate. D-Fructose 6-phosphate + D-Glyceraldehyde 3-phosphate <=> D-Erythrose 4-phosphate + D-Xylulose 5-phosphate (R01067, EC 2.2.1.1). Catalysed by transketolase: P262_01013, P262_01530.
(9) D-Fructose 6-phosphate <=> alpha-D-Glucose 6-phosphate. alpha-D-Glucose 6-phosphate <=> D-Fructose 6-phosphate (R13199, EC 5.3.1.9). Catalysed by glucose-6-phosphate isomerase: P262_00560.
(10) alpha-D-Glucose 6-phosphate <=> beta-D-Glucose 6-phosphate (R02739, EC 5.1.3.15, 5.3.1.9). Catalysed by glucose-6-phosphate 1-epimerase: P262_03355; glucose-6-phosphate isomerase: P262_00560.

Valine/isoleucine biosynthesis, pyruvate => valine / 2-oxobutanoate => isoleucine (module M00019, complete in this genome):
(1) Pyruvate <=> (S)-2-Acetolactate. (S)-2-Acetolactate + CO2 <=> 2 Pyruvate (R00226, EC 2.2.1.6). Catalysed by acetolactate synthase I/II/III large subunit: P262_01635, P262_04804, P262_05522; acetolactate synthase I/III small subunit: P262_04803; acetolactate synthase II small subunit: P262_05520.
(2) (S)-2-Acetolactate <=> 3-Hydroxy-3-methyl-2-oxobutanoic acid (R05071, EC 1.1.1.86). Catalysed by ketol-acid reductoisomerase: P262_05512.
(3) 3-Hydroxy-3-methyl-2-oxobutanoic acid => (R)-2,3-Dihydroxy-3-methylbutanoate. (R)-2,3-Dihydroxy-3-methylbutanoate + NADP+ <=> 3-Hydroxy-3-methyl-2-oxobutanoic acid + NADPH + H+ (R04440, EC 1.1.1.86). Catalysed by ketol-acid reductoisomerase: P262_05512.
  Alternative to steps 2-3: (S)-2-Acetolactate => (R)-2,3-Dihydroxy-3-methylbutanoate. (R)-2,3-Dihydroxy-3-methylbutanoate + NADP+ <=> (S)-2-Acetolactate + NADPH + H+ (R04439, EC 1.1.1.86). Catalysed by ketol-acid reductoisomerase: P262_05512.
(4) (R)-2,3-Dihydroxy-3-methylbutanoate <=> 3-Methyl-2-oxobutanoic acid. (R)-2,3-Dihydroxy-3-methylbutanoate <=> 3-Methyl-2-oxobutanoic acid + H2O (R04441, EC 4.2.1.9). Catalysed by dihydroxy-acid dehydratase: P262_05517.
(5) 3-Methyl-2-oxobutanoic acid <=> L-Valine. L-Valine + 2-Oxoglutarate <=> 3-Methyl-2-oxobutanoic acid + L-Glutamate (R01214, EC 2.6.1.42). Catalysed by branched-chain amino acid aminotransferase: P262_05519.
(6) New starting compound: 2-Oxobutanoate <=> (S)-2-Aceto-2-hydroxybutanoate. Pyruvate + 2-Oxobutanoate <=> (S)-2-Aceto-2-hydroxybutanoate + CO2 (R08648, EC 2.2.1.6). Catalysed by acetolactate synthase I/II/III large subunit: P262_01635, P262_04804, P262_05522; acetolactate synthase I/III small subunit: P262_04803; acetolactate synthase II small subunit: P262_05520.
(7) (S)-2-Aceto-2-hydroxybutanoate <=> (R)-3-Hydroxy-3-methyl-2-oxopentanoate (R05069, EC 1.1.1.86). Catalysed by ketol-acid reductoisomerase: P262_05512.
(8) (R)-3-Hydroxy-3-methyl-2-oxopentanoate => (R)-2,3-Dihydroxy-3-methylpentanoate. (R)-2,3-Dihydroxy-3-methylpentanoate + NADP+ <=> (R)-3-Hydroxy-3-methyl-2-oxopentanoate + NADPH + H+ (R05068, EC 1.1.1.86). Catalysed by ketol-acid reductoisomerase: P262_05512.
(9) (R)-2,3-Dihydroxy-3-methylpentanoate <=> (S)-3-Methyl-2-oxopentanoic acid. (R)-2,3-Dihydroxy-3-methylpentanoate <=> (S)-3-Methyl-2-oxopentanoic acid + H2O (R05070, EC 4.2.1.9). Catalysed by dihydroxy-acid dehydratase: P262_05517.
(10) (S)-3-Methyl-2-oxopentanoic acid <=> L-Isoleucine. L-Isoleucine + 2-Oxoglutarate <=> (S)-3-Methyl-2-oxopentanoic acid + L-Glutamate (R02199, EC 2.6.1.42). Catalysed by branched-chain amino acid aminotransferase: P262_05519.

Methionine salvage pathway (module M00034, complete in this genome):
(1) L-Methionine <=> S-Adenosyl-L-methionine. Orthophosphate + Diphosphate + S-Adenosyl-L-methionine <=> ATP + L-Methionine + H2O (R00177, EC 2.5.1.6). Catalysed by S-adenosylmethionine synthetase: P262_01004.
(2) S-Adenosyl-L-methionine <=> S-Adenosylmethioninamine. S-Adenosyl-L-methionine + H+ <=> S-Adenosylmethioninamine + CO2 (R00178, EC 4.1.1.50). Catalysed by S-adenosylmethionine decarboxylase: P262_04732.
(3) S-Adenosylmethioninamine <=> 5'-Methylthioadenosine. S-Adenosylmethioninamine + Putrescine <=> 5'-Methylthioadenosine + Spermidine (R01920, EC 2.5.1.16). Catalysed by spermidine synthase: P262_04730.
(4) 5'-Methylthioadenosine <=> 5-Methylthio-D-ribose. 5'-Methylthioadenosine + H2O <=> Adenine + 5-Methylthio-D-ribose (R01401, EC 3.2.2.9). Catalysed by adenosylhomocysteine nucleosidase: P262_04685.
(5) 5-Methylthio-D-ribose <=> S-Methyl-5-thio-D-ribose 1-phosphate. ATP + 5-Methylthio-D-ribose <=> ADP + S-Methyl-5-thio-D-ribose 1-phosphate (R04143, EC 2.7.1.100). Catalysed by 5-methylthioribose kinase: P262_01563.
  Alternative to steps 4-5: 5'-Methylthioadenosine <=> S-Methyl-5-thio-D-ribose 1-phosphate. 5'-Methylthioadenosine + Orthophosphate <=> Adenine + S-Methyl-5-thio-D-ribose 1-phosphate (R01402, EC 2.4.2.28). Catalysed by purine-nucleoside/S-methyl-5'-thioadenosine phosphorylase / adenosine deaminase: P262_01376.
(6) S-Methyl-5-thio-D-ribose 1-phosphate <=> S-Methyl-5-thio-D-ribulose 1-phosphate (R04420, EC 5.3.1.23). Catalysed by methylthioribose-1-phosphate isomerase: P262_01564.
(7) S-Methyl-5-thio-D-ribulose 1-phosphate <=> 2,3-Diketo-5-methylthiopentyl-1-phosphate. S-Methyl-5-thio-D-ribulose 1-phosphate <=> 2,3-Diketo-5-methylthiopentyl-1-phosphate + H2O (R07392, EC 4.2.1.109). Catalysed by methylthioribulose-1-phosphate dehydratase: P262_04076.
(8) 2,3-Diketo-5-methylthiopentyl-1-phosphate <=> 2-Hydroxy-3-keto-5-methylthiopentenyl-1-phosphate. Reaction R07393. No gene is listed for this step.
(9) 2-Hydroxy-3-keto-5-methylthiopentenyl-1-phosphate <=> 1,2-Dihydroxy-5-(methylthio)pent-1-en-3-one. Reaction R07394. No gene is listed for this step.
  Alternative to steps 8-9: 2,3-Diketo-5-methylthiopentyl-1-phosphate <=> 1,2-Dihydroxy-5-(methylthio)pent-1-en-3-one. 2,3-Diketo-5-methylthiopentyl-1-phosphate + H2O <=> 1,2-Dihydroxy-5-(methylthio)pent-1-en-3-one + Orthophosphate (R07395, EC 3.1.3.77). Catalysed by enolase-phosphatase E1: P262_04077.
(10) 1,2-Dihydroxy-5-(methylthio)pent-1-en-3-one <=> 4-Methylthio-2-oxobutanoic acid. 1,2-Dihydroxy-5-(methylthio)pent-1-en-3-one + Oxygen <=> 4-Methylthio-2-oxobutanoic acid + Formate (R07364, EC 1.13.11.54). Catalysed by 1,2-dihydroxy-3-keto-5-methylthiopentene dioxygenase: P262_04079.
(11) 4-Methylthio-2-oxobutanoic acid <=> L-Methionine. 4-Methylthio-2-oxobutanoic acid + L-Glutamate <=> L-Methionine + 2-Oxoglutarate (R07396, EC 2.6.1.57). Catalysed by aromatic-amino-acid transaminase: P262_00601.

Heme biosynthesis, plants and bacteria, glutamate => heme (module M00121, complete in this genome):
(1) L-Glutamate <=> L-Glutamyl-tRNA(Glu). tRNA(Glu) + L-Glutamate + ATP <=> L-Glutamyl-tRNA(Glu) + Diphosphate + AMP (R05578, EC 6.1.1.17). Catalysed by glutamyl-tRNA synthetase: P262_01602.
(2) L-Glutamyl-tRNA(Glu) <=> (S)-4-Amino-5-oxopentanoate. L-Glutamyl-tRNA(Glu) + NADPH + H+ <=> (S)-4-Amino-5-oxopentanoate + tRNA(Glu) + NADP+ (R04109, EC 1.2.1.70). Catalysed by glutamyl-tRNA reductase: P262_02464.
(3) (S)-4-Amino-5-oxopentanoate <=> 5-Aminolevulinate. 5-Aminolevulinate <=> (S)-4-Amino-5-oxopentanoate (R02272, EC 5.4.3.8). Catalysed by glutamate-1-semialdehyde 2,1-aminomutase: P262_04696.
(4) 5-Aminolevulinate <=> Porphobilinogen. 2 5-Aminolevulinate <=> Porphobilinogen + 2 H2O (R00036, EC 4.2.1.24). Catalysed by porphobilinogen synthase: P262_04354.
(5) Porphobilinogen <=> Hydroxymethylbilane. 4 Porphobilinogen + H2O <=> Hydroxymethylbilane + 4 Ammonia (R00084, EC 2.5.1.61). Catalysed by hydroxymethylbilane synthase: P262_05475.
(6) Hydroxymethylbilane <=> Uroporphyrinogen III. Hydroxymethylbilane <=> Uroporphyrinogen III + H2O (R03165, EC 4.2.1.75). Catalysed by uroporphyrinogen-III synthase: P262_05476.
(7) Uroporphyrinogen III <=> Coproporphyrinogen III. Uroporphyrinogen III <=> Coproporphyrinogen III + 4 CO2 (R03197, EC 4.1.1.37). Catalysed by uroporphyrinogen decarboxylase: P262_05383.
(8) Coproporphyrinogen III <=> Protoporphyrinogen IX. Coproporphyrinogen III + Oxygen <=> Protoporphyrinogen IX + 2 CO2 + 2 H2O (R03220, EC 1.3.3.3). Catalysed by coproporphyrinogen III oxidase: P262_01566. Alternatively: Coproporphyrinogen III + 2 S-Adenosyl-L-methionine <=> Protoporphyrinogen IX + 2 CO2 + 2 L-Methionine + 2 5'-Deoxyadenosine (R06895, EC 1.3.98.3). Catalysed by oxygen-independent coproporphyrinogen III oxidase: P262_05730.
(9) Protoporphyrinogen IX <=> Protoporphyrin. Protoporphyrinogen IX + 3 Quinone <=> Protoporphyrin + 3 Hydroquinone (R09489, EC 1.3.5.3). Catalysed by menaquinone-dependent protoporphyrinogen oxidase: P262_05421.
(10) Protoporphyrin <=> Heme. Protoporphyrin + Fe2+ <=> Heme + 2 H+ (R00310, EC 4.98.1.1). Catalysed by protoporphyrin/coproporphyrin ferrochelatase: P262_04158.

Histidine biosynthesis, PRPP => histidine (module M00026, complete in this genome):
(1) 5-Phospho-alpha-D-ribose 1-diphosphate <=> 1-(5-Phospho-D-ribosyl)-ATP. 1-(5-Phospho-D-ribosyl)-ATP + Diphosphate <=> ATP + 5-Phospho-alpha-D-ribose 1-diphosphate (R01071, EC 2.4.2.17). Catalysed by ATP phosphoribosyltransferase: P262_02091.
(2) 1-(5-Phospho-D-ribosyl)-ATP <=> Phosphoribosyl-AMP. 1-(5-Phospho-D-ribosyl)-ATP + H2O <=> Phosphoribosyl-AMP + Diphosphate (R04035, EC 3.6.1.31). Catalysed by phosphoribosyl-AMP cyclohydrolase / phosphoribosyl-ATP pyrophosphohydrolase: P262_02082.
(3) Phosphoribosyl-AMP <=> 5-(5-Phospho-D-ribosylaminoformimino)-1-(5-phosphoribosyl)-imidazole-4-carboxamide. Phosphoribosyl-AMP + H2O <=> 5-(5-Phospho-D-ribosylaminoformimino)-1-(5-phosphoribosyl)-imidazole-4-carboxamide (R04037, EC 3.5.4.19). Catalysed by phosphoribosyl-AMP cyclohydrolase / phosphoribosyl-ATP pyrophosphohydrolase: P262_02082.
(4) 5-(5-Phospho-D-ribosylaminoformimino)-1-(5-phosphoribosyl)-imidazole-4-carboxamide <=> N-(5'-Phospho-D-1'-ribulosylformimino)-5-amino-1-(5''-phospho-D-ribosyl)-4-imidazolecarboxamide (R04640, EC 5.3.1.16). Catalysed by phosphoribosylformimino-5-aminoimidazole carboxamide ribotide isomerase: P262_02085.
(5) N-(5'-Phospho-D-1'-ribulosylformimino)-5-amino-1-(5''-phospho-D-ribosyl)-4-imidazolecarboxamide <=> D-erythro-1-(Imidazol-4-yl)glycerol 3-phosphate. N-(5'-Phospho-D-1'-ribulosylformimino)-5-amino-1-(5''-phospho-D-ribosyl)-4-imidazolecarboxamide + L-Glutamine <=> D-erythro-1-(Imidazol-4-yl)glycerol 3-phosphate + 1-(5'-Phosphoribosyl)-5-amino-4-imidazolecarboxamide + L-Glutamate (R04558, EC 4.3.2.10). Catalysed by imidazole glycerol-phosphate synthase subunit HisF: P262_02083; imidazole glycerol-phosphate synthase subunit HisH: P262_02086.
(6) D-erythro-1-(Imidazol-4-yl)glycerol 3-phosphate <=> 3-(Imidazol-4-yl)-2-oxopropyl phosphate. D-erythro-1-(Imidazol-4-yl)glycerol 3-phosphate <=> 3-(Imidazol-4-yl)-2-oxopropyl phosphate + H2O (R03457, EC 4.2.1.19). Catalysed by imidazoleglycerol-phosphate dehydratase / histidinol-phosphatase: P262_02087.
(7) 3-(Imidazol-4-yl)-2-oxopropyl phosphate <=> L-Histidinol phosphate. L-Histidinol phosphate + 2-Oxoglutarate <=> 3-(Imidazol-4-yl)-2-oxopropyl phosphate + L-Glutamate (R03243, EC 2.6.1.9). Catalysed by histidinol-phosphate aminotransferase: P262_02089.
(8) L-Histidinol phosphate <=> L-Histidinol. L-Histidinol phosphate + H2O <=> L-Histidinol + Orthophosphate (R03013, EC 3.1.3.15). Catalysed by imidazoleglycerol-phosphate dehydratase / histidinol-phosphatase: P262_02087.
(9) L-Histidinol <=> L-Histidinal. L-Histidinol + NAD+ <=> L-Histidinal + NADH + H+ (R03012, EC 1.1.1.23). Catalysed by histidinol dehydrogenase: P262_02090.
(10) L-Histidinal <=> L-Histidine. L-Histidinal + H2O + NAD+ <=> L-Histidine + NADH + H+ (R01163, EC 1.1.1.23). Catalysed by histidinol dehydrogenase: P262_02090.

KDO2-lipid A biosynthesis, Raetz pathway, LpxL-LpxM type (module M00060, complete in this genome):
(1) UDP-N-acetyl-alpha-D-glucosamine <=> UDP-3-O-(3-hydroxytetradecanoyl)-N-acetylglucosamine. (3R)-3-Hydroxytetradecanoyl-[acyl-carrier protein] + UDP-N-acetyl-alpha-D-glucosamine <=> Acyl-carrier protein + UDP-3-O-(3-hydroxytetradecanoyl)-N-acetylglucosamine (R04567, EC 2.3.1.129). Catalysed by UDP-N-acetylglucosamine acyltransferase: P262_04654.
(2) UDP-3-O-(3-hydroxytetradecanoyl)-N-acetylglucosamine <=> UDP-3-O-(3-hydroxytetradecanoyl)-D-glucosamine. UDP-3-O-(3-hydroxytetradecanoyl)-N-acetylglucosamine + H2O <=> UDP-3-O-(3-hydroxytetradecanoyl)-D-glucosamine + Acetate (R04587, EC 3.5.1.108). Catalysed by UDP-3-O-[3-hydroxymyristoyl] N-acetylglucosamine deacetylase: P262_04778.
(3) UDP-3-O-(3-hydroxytetradecanoyl)-D-glucosamine <=> UDP-2,3-bis(3-hydroxytetradecanoyl)glucosamine. UDP-3-O-(3-hydroxytetradecanoyl)-D-glucosamine + (3R)-3-Hydroxytetradecanoyl-[acyl-carrier protein] <=> UDP-2,3-bis(3-hydroxytetradecanoyl)glucosamine + Acyl-carrier protein (R04550, EC 2.3.1.191). Catalysed by UDP-3-O-[3-hydroxymyristoyl] glucosamine N-acyltransferase: P262_04659.
(4) UDP-2,3-bis(3-hydroxytetradecanoyl)glucosamine <=> Lipid X. UDP-2,3-bis(3-hydroxytetradecanoyl)glucosamine + H2O <=> UMP + Lipid X (R04549, EC 3.6.1.54). Catalysed by UDP-2,3-diacylglucosamine hydrolase: P262_04123.
(5) UDP-2,3-bis(3-hydroxytetradecanoyl)glucosamine + Lipid X <=> Lipid A disaccharide. UDP-2,3-bis(3-hydroxytetradecanoyl)glucosamine + Lipid X <=> UDP + Lipid A disaccharide (R04606, EC 2.4.1.182). Catalysed by lipid-A-disaccharide synthase: P262_04653.
(6) Lipid A disaccharide <=> 2,3,2'3'-Tetrakis(3-hydroxytetradecanoyl)-D-glucosaminyl-1,6-beta-D-glucosamine 1,4'-bisphosphate. ATP + Lipid A disaccharide <=> ADP + 2,3,2'3'-Tetrakis(3-hydroxytetradecanoyl)-D-glucosaminyl-1,6-beta-D-glucosamine 1,4'-bisphosphate (R04657, EC 2.7.1.130). Catalysed by tetraacyldisaccharide 4'-kinase: P262_03678.
(7) 2,3,2'3'-Tetrakis(3-hydroxytetradecanoyl)-D-glucosaminyl-1,6-beta-D-glucosamine 1,4'-bisphosphate <=> 3-Deoxy-D-manno-octulosonyl-lipid IV(A). 2,3,2'3'-Tetrakis(3-hydroxytetradecanoyl)-D-glucosaminyl-1,6-beta-D-glucosamine 1,4'-bisphosphate + CMP-3-deoxy-D-manno-octulosonate <=> 3-Deoxy-D-manno-octulosonyl-lipid IV(A) + CMP (R04658, EC 2.4.99.12). Catalysed by 3-deoxy-D-manno-octulosonic-acid transferase: P262_05660.
(8) 3-Deoxy-D-manno-octulosonyl-lipid IV(A) <=> KDO2-lipid IVA. 3-Deoxy-D-manno-octulosonyl-lipid IV(A) + CMP-3-deoxy-D-manno-octulosonate <=> KDO2-lipid IVA + CMP (R05074, EC 2.4.99.13). Catalysed by 3-deoxy-D-manno-octulosonic-acid transferase: P262_05660.
(9) KDO2-lipid IVA <=> Lauroyl-KDO2-lipid IV(A). Dodecanoyl-[acyl-carrier protein] + KDO2-lipid IVA <=> Lauroyl-KDO2-lipid IV(A) + Acyl-carrier protein (R05146, EC 2.3.1.241). Catalysed by Kdo2-lipid IVA lauroyltransferase/acyltransferase: P262_03514.
(10) Lauroyl-KDO2-lipid IV(A) <=> KDO2-lipid A. Tetradecanoyl-[acp] + Lauroyl-KDO2-lipid IV(A) <=> KDO2-lipid A + Acyl-carrier protein (R05075, EC 2.3.1.243). Catalysed by lauroyl-Kdo2-lipid IVA myristoyltransferase: P262_02317.

Glycolysis (Embden-Meyerhof pathway), glucose => pyruvate (module M00001, complete in this genome):
(1) alpha-D-Glucose <=> alpha-D-Glucose 6-phosphate. ATP + alpha-D-Glucose <=> ADP + alpha-D-Glucose 6-phosphate (R01786, EC 2.7.1.2). Catalysed by glucokinase: P262_01619.
(2) alpha-D-Glucose 6-phosphate <=> D-Fructose 6-phosphate. Reaction R13199 (P262_00560), as in step 9 of module M00004.
(3) D-Fructose 6-phosphate <=> D-Fructose 1,6-bisphosphate. ATP + D-Fructose 6-phosphate <=> ADP + D-Fructose 1,6-bisphosphate (R00756, EC 2.7.1.11). Catalysed by 6-phosphofructokinase 1: P262_05623; 6-phosphofructokinase 2: P262_03309.
(4) D-Fructose 1,6-bisphosphate <=> Glycerone phosphate + D-Glyceraldehyde 3-phosphate (R01068, EC 4.1.2.13). Catalysed by fructose-bisphosphate aldolase, class II: P262_01019; fructose-bisphosphate aldolase, class I: P262_02010.
(5) Glycerone phosphate <=> D-Glyceraldehyde 3-phosphate. D-Glyceraldehyde 3-phosphate <=> Glycerone phosphate (R01015, EC 5.3.1.1). Catalysed by triosephosphate isomerase (TIM): P262_00128.
(6) D-Glyceraldehyde 3-phosphate <=> 3-Phospho-D-glyceroyl phosphate. D-Glyceraldehyde 3-phosphate + Orthophosphate + NAD+ <=> 3-Phospho-D-glyceroyl phosphate + NADH + H+ (R01061, EC 1.2.1.12). Catalysed by glyceraldehyde 3-phosphate dehydrogenase (phosphorylating): P262_03354, P262_04432.
(7) 3-Phospho-D-glyceroyl phosphate <=> 3-Phospho-D-glycerate. ATP + 3-Phospho-D-glycerate <=> ADP + 3-Phospho-D-glyceroyl phosphate (R01512, EC 2.7.2.3). Catalysed by phosphoglycerate kinase: P262_01018.
(8) 3-Phospho-D-glycerate <=> 2-Phospho-D-glycerate. 2-Phospho-D-glycerate <=> 3-Phospho-D-glycerate (R01518, EC 5.4.2.11, 5.4.2.12). Catalysed by 2,3-bisphosphoglycerate-dependent phosphoglycerate mutase: P262_03911; 2,3-bisphosphoglycerate-independent phosphoglycerate mutase: P262_05635; 2,3-bisphosphoglycerate-dependent phosphoglycerate mutase: P262_04909.
(9) 2-Phospho-D-glycerate <=> Phosphoenolpyruvate. 2-Phospho-D-glycerate <=> Phosphoenolpyruvate + H2O (R00658, EC 4.2.1.11). Catalysed by enolase 1/2/3: P262_01162.
(10) Phosphoenolpyruvate <=> Pyruvate. ATP + Pyruvate <=> ADP + Phosphoenolpyruvate (R00200, EC 2.7.1.40). Catalysed by pyruvate kinase: P262_02319, P262_03242.

Lysine biosynthesis, succinyl-DAP pathway, aspartate => lysine (module M00016, complete in this genome):
(1) L-Aspartate <=> 4-Phospho-L-aspartate. ATP + L-Aspartate <=> ADP + 4-Phospho-L-aspartate (R00480, EC 2.7.2.4). Catalysed by aspartate kinase: P262_00558; bifunctional aspartokinase / homoserine dehydrogenase 1: P262_04899; bifunctional aspartokinase / homoserine dehydrogenase 2: P262_00209.
(2) 4-Phospho-L-aspartate <=> L-Aspartate 4-semialdehyde. L-Aspartate 4-semialdehyde + Orthophosphate + NADP+ <=> 4-Phospho-L-aspartate + NADPH + H+ (R02291, EC 1.2.1.11). Catalysed by aspartate-semialdehyde dehydrogenase: P262_00362.
(3) L-Aspartate 4-semialdehyde <=> (2S,4S)-4-Hydroxy-2,3,4,5-tetrahydrodipicolinate. L-Aspartate 4-semialdehyde + Pyruvate <=> (2S,4S)-4-Hydroxy-2,3,4,5-tetrahydrodipicolinate + H2O (R10147, EC 4.3.3.7). Catalysed by 4-hydroxy-tetrahydrodipicolinate synthase: P262_01513, P262_p1103.
(4) (2S,4S)-4-Hydroxy-2,3,4,5-tetrahydrodipicolinate <=> 2,3,4,5-Tetrahydrodipicolinate. 2,3,4,5-Tetrahydrodipicolinate + NAD+ + H2O <=> (2S,4S)-4-Hydroxy-2,3,4,5-tetrahydrodipicolinate + NADH + H+ (R04198, EC 1.17.1.8). Catalysed by 4-hydroxy-tetrahydrodipicolinate reductase: P262_04862. Alternatively: 2,3,4,5-Tetrahydrodipicolinate + NADP+ + H2O <=> (2S,4S)-4-Hydroxy-2,3,4,5-tetrahydrodipicolinate + NADPH + H+ (R04199, EC 1.17.1.8). Catalysed by 4-hydroxy-tetrahydrodipicolinate reductase: P262_04862.
(5) 2,3,4,5-Tetrahydrodipicolinate <=> N-Succinyl-2-L-amino-6-oxoheptanedioate. Succinyl-CoA + 2,3,4,5-Tetrahydrodipicolinate + H2O <=> CoA + N-Succinyl-2-L-amino-6-oxoheptanedioate (R04365, EC 2.3.1.117). Catalysed by 2,3,4,5-tetrahydropyridine-2,6-dicarboxylate N-succinyltransferase: P262_04679.
(6) N-Succinyl-2-L-amino-6-oxoheptanedioate <=> N-Succinyl-LL-2,6-diaminoheptanedioate. N-Succinyl-LL-2,6-diaminoheptanedioate + 2-Oxoglutarate <=> N-Succinyl-2-L-amino-6-oxoheptanedioate + L-Glutamate (R04475, EC 2.6.1.17). Catalysed by acetylornithine/N-succinyldiaminopimelate aminotransferase: P262_00449.
(7) N-Succinyl-LL-2,6-diaminoheptanedioate <=> LL-2,6-Diaminoheptanedioate. N-Succinyl-LL-2,6-diaminoheptanedioate + H2O <=> Succinate + LL-2,6-Diaminoheptanedioate (R02734, EC 3.5.1.18). Catalysed by succinyl-diaminopimelate desuccinylase: P262_01520.
(8) LL-2,6-Diaminoheptanedioate <=> meso-2,6-Diaminoheptanedioate (R02735, EC 5.1.1.7). Catalysed by diaminopimelate epimerase: P262_05470.
(9) meso-2,6-Diaminoheptanedioate <=> L-Lysine. meso-2,6-Diaminoheptanedioate <=> L-Lysine + CO2 (R00451, EC 4.1.1.20). Catalysed by diaminopimelate decarboxylase: P262_01085.

Methionine biosynthesis, aspartate => homoserine => methionine (module M00017, complete in this genome):
(1) L-Aspartate <=> 4-Phospho-L-aspartate. Reaction R00480 (P262_00558, P262_04899, P262_00209), as in step 1 of module M00016.
(2) 4-Phospho-L-aspartate <=> L-Aspartate 4-semialdehyde. Reaction R02291 (P262_00362), as in step 2 of module M00016.
(3) L-Aspartate 4-semialdehyde <=> L-Homoserine. L-Homoserine + NAD+ <=> L-Aspartate 4-semialdehyde + NADH + H+ (R01773, EC 1.1.1.3). Catalysed by bifunctional aspartokinase / homoserine dehydrogenase 1: P262_04899; bifunctional aspartokinase / homoserine dehydrogenase 2: P262_00209. Alternatively: L-Homoserine + NADP+ <=> L-Aspartate 4-semialdehyde + NADPH + H+ (R01775, EC 1.1.1.3). Catalysed by bifunctional aspartokinase / homoserine dehydrogenase 1: P262_04899; bifunctional aspartokinase / homoserine dehydrogenase 2: P262_00209.
(4) L-Homoserine <=> O-Succinyl-L-homoserine. Succinyl-CoA + L-Homoserine <=> CoA + O-Succinyl-L-homoserine (R01777, EC 2.3.1.46). Catalysed by homoserine O-succinyltransferase/O-acetyltransferase: P262_00533.
(5) O-Succinyl-L-homoserine <=> L-Cystathionine. O-Succinyl-L-homoserine + L-Cysteine <=> L-Cystathionine + Succinate (R03260, EC 2.5.1.48). Catalysed by cystathionine gamma-synthase: P262_00208.
(6) From the product of step 3: L-Homoserine <=> O-Phospho-L-homoserine. ATP + L-Homoserine <=> ADP + O-Phospho-L-homoserine (R01771, EC 2.7.1.39). Catalysed by homoserine kinase: P262_04897.
(7) O-Phospho-L-homoserine <=> L-Cystathionine. Reaction R13363. No gene is listed for this step.
(8) L-Cystathionine <=> L-Homocysteine. L-Cystathionine + H2O <=> L-Homocysteine + Ammonia + Pyruvate (R01286, EC 4.4.1.13). Catalysed by cysteine-S-conjugate beta-lyase: P262_00835; cysteine-S-conjugate beta-lyase: P262_02288, P262_03105.
(9) L-Homocysteine <=> L-Methionine. 5-Methyltetrahydrofolate + L-Homocysteine <=> Tetrahydrofolate + L-Methionine (R00946, EC 2.1.1.13). Catalysed by 5-methyltetrahydrofolate--homocysteine methyltransferase: P262_00543. Alternatively: 5-Methyltetrahydropteroyltri-L-glutamate + L-Homocysteine <=> Tetrahydropteroyltri-L-glutamate + L-Methionine (R04405, EC 2.1.1.14). Catalysed by 5-methyltetrahydropteroyltriglutamate--homocysteine methyltransferase: P262_05449.

Pimeloyl-ACP biosynthesis, BioC-BioH pathway, malonyl-ACP => pimeloyl-ACP (module M00572, complete in this genome):
(1) Malonyl-[acyl-carrier protein] <=> Malonyl-[acp] methyl ester. S-Adenosyl-L-methionine + Malonyl-[acyl-carrier protein] <=> S-Adenosyl-L-homocysteine + Malonyl-[acp] methyl ester (R09543, EC 2.1.1.197). Catalysed by malonyl-CoA O-methyltransferase: P262_03882.
(2) Malonyl-[acp] methyl ester <=> 3-Ketoglutaryl-[acp] methyl ester. Malonyl-[acp] methyl ester + Malonyl-[acyl-carrier protein] <=> 3-Ketoglutaryl-[acp] methyl ester + CO2 + Acyl-carrier protein (R10115, EC 2.3.1.179, 2.3.1.41). Catalysed by 3-oxoacyl-[acyl-carrier-protein] synthase I: P262_01758; 3-oxoacyl-[acyl-carrier-protein] synthase II: P262_03457.
(3) 3-Ketoglutaryl-[acp] methyl ester <=> 3-Hydroxyglutaryl-[acp] methyl ester. 3-Ketoglutaryl-[acp] methyl ester + NADPH + H+ <=> 3-Hydroxyglutaryl-[acp] methyl ester + NADP+ (R10116, EC 1.1.1.100). Catalysed by 3-oxoacyl-[acyl-carrier protein] reductase: P262_02198, P262_02200, P262_03459.
(4) 3-Hydroxyglutaryl-[acp] methyl ester <=> Enoylglutaryl-[acp] methyl ester. 3-Hydroxyglutaryl-[acp] methyl ester <=> Enoylglutaryl-[acp] methyl ester + H2O (R10117, EC 4.2.1.59). Catalysed by 3-hydroxyacyl-[acyl-carrier-protein] dehydratase: P262_04656.
(5) Enoylglutaryl-[acp] methyl ester <=> Glutaryl-[acp] methyl ester. Enoylglutaryl-[acp] methyl ester + NADPH + H+ <=> Glutaryl-[acp] methyl ester + NADP+ (R10118, EC 1.3.1.10). Catalysed by enoyl-[acyl-carrier protein] reductase I: P262_02602.
(6) Glutaryl-[acp] methyl ester <=> 3-Ketopimeloyl-[acp] methyl ester. Glutaryl-[acp] methyl ester + Malonyl-[acyl-carrier protein] <=> 3-Ketopimeloyl-[acp] methyl ester + CO2 + Acyl-carrier protein (R10119, EC 2.3.1.179, 2.3.1.41). Catalysed by 3-oxoacyl-[acyl-carrier-protein] synthase I: P262_01758; 3-oxoacyl-[acyl-carrier-protein] synthase II: P262_03457.
(7) 3-Ketopimeloyl-[acp] methyl ester <=> 3-Hydroxypimeloyl-[acp] methyl ester. 3-Ketopimeloyl-[acp] methyl ester + NADPH + H+ <=> 3-Hydroxypimeloyl-[acp] methyl ester + NADP+ (R10120, EC 1.1.1.100). Catalysed by 3-oxoacyl-[acyl-carrier protein] reductase: P262_02198, P262_02200, P262_03459.
(8) 3-Hydroxypimeloyl-[acp] methyl ester <=> Enoylpimeloyl-[acp] methyl ester. 3-Hydroxypimeloyl-[acp] methyl ester <=> Enoylpimeloyl-[acp] methyl ester + H2O (R10121, EC 4.2.1.59). Catalysed by 3-hydroxyacyl-[acyl-carrier-protein] dehydratase: P262_04656.
(9) Enoylpimeloyl-[acp] methyl ester <=> Pimeloyl-[acyl-carrier protein] methyl ester. Enoylpimeloyl-[acp] methyl ester + NADPH + H+ <=> Pimeloyl-[acyl-carrier protein] methyl ester + NADP+ (R10122, EC 1.3.1.10). Catalysed by enoyl-[acyl-carrier protein] reductase I: P262_02602.
(10) Pimeloyl-[acyl-carrier protein] methyl ester <=> Pimeloyl-[acyl-carrier protein]. Pimeloyl-[acyl-carrier protein] methyl ester + H2O <=> Pimeloyl-[acyl-carrier protein] + Methanol (R09725, EC 3.1.1.85). Catalysed by pimeloyl-[acyl-carrier protein] methyl ester esterase: P262_00386.

Riboflavin biosynthesis, plants and bacteria, GTP => riboflavin/FMN/FAD (module M00125, complete in this genome):
(1) GTP <=> 2,5-Diamino-6-(5-phospho-D-ribosylamino)pyrimidin-4(3H)-one. GTP + 4 H2O <=> Formate + 2,5-Diamino-6-(5-phospho-D-ribosylamino)pyrimidin-4(3H)-one + 2 Orthophosphate (R00425, EC 3.5.4.25). Catalysed by GTP cyclohydrolase II: P262_02578.
(2) 2,5-Diamino-6-(5-phospho-D-ribosylamino)pyrimidin-4(3H)-one <=> 5-Amino-6-(5'-phosphoribosylamino)uracil. 2,5-Diamino-6-(5-phospho-D-ribosylamino)pyrimidin-4(3H)-one + H2O <=> 5-Amino-6-(5'-phosphoribosylamino)uracil + Ammonia (R03459, EC 3.5.4.26). Catalysed by diaminohydroxyphosphoribosylaminopyrimidine deaminase / 5-amino-6-(5-phosphoribosylamino)uracil reductase: P262_04295.
(3) 5-Amino-6-(5'-phosphoribosylamino)uracil <=> 5-Amino-6-(5'-phospho-D-ribitylamino)uracil. 5-Amino-6-(5'-phospho-D-ribitylamino)uracil + NADP+ <=> 5-Amino-6-(5'-phosphoribosylamino)uracil + NADPH + H+ (R03458, EC 1.1.1.193). Catalysed by diaminohydroxyphosphoribosylaminopyrimidine deaminase / 5-amino-6-(5-phosphoribosylamino)uracil reductase: P262_04295.
(4) 5-Amino-6-(5'-phospho-D-ribitylamino)uracil <=> 5-Amino-6-(1-D-ribitylamino)uracil. 5-Amino-6-(5'-phospho-D-ribitylamino)uracil + H2O <=> 5-Amino-6-(1-D-ribitylamino)uracil + Orthophosphate (R07280, EC 3.1.3.104). Catalysed by FMN hydrolase / 5-amino-6-(5-phospho-D-ribitylamino)uracil phosphatase: P262_03775; FMN hydrolase / 5-amino-6-(5-phospho-D-ribitylamino)uracil phosphatase: P262_05467.
(5) New starting compound: D-Ribulose 5-phosphate <=> L-3,4-Dihydroxybutan-2-one 4-phosphate. D-Ribulose 5-phosphate <=> L-3,4-Dihydroxybutan-2-one 4-phosphate + Formate (R07281, EC 4.1.99.12). Catalysed by 3,4-dihydroxy 2-butanone 4-phosphate synthase: P262_00948.
